adenosine nucleotides degradation II in an organism or community that the file does not name
Subsystem of SRR22360824_bin.10 (ParkinsonLab/Chicken_microbiome), a genome-scale metabolic model of an organism or community that the file does not name. It holds 26 reactions and 3 genes.

1. Adenosine 5'-monophosphate phosphohydrolase (rxn00132_c0), EC 3.1.3.5
   H2O + AMP → Phosphate + Adenosine  (cytosol)
   Genes: k141_96373_1563_820

2. Adenosine:phosphate alpha-D-ribosyltransferase (rxn01138_c0), EC 2.4.2.1
   Phosphate + Adenosine ⇌ Adenine + Ribose 1-phosphate  (cytosol)
   Genes: k141_110321_2108_1410 or k141_216028_6887_6090

3. Deoxyadenosine:orthophosphate ribosyltransferase (rxn01859_c0), EC 2.4.2.1
   Phosphate + Deoxyadenosine ⇌ Adenine + deoxyribose-1-phosphate  (cytosol)
   Genes: k141_110321_2108_1410 or k141_216028_6887_6090

4. Deoxyguanosine:orthophosphate ribosyltransferase (rxn01446_c0), EC 2.4.2.1
   Phosphate + Deoxyguanosine ⇌ Guanine + deoxyribose-1-phosphate  (cytosol)
   Genes: k141_110321_2108_1410 or k141_216028_6887_6090

5. guanosine:phosphate alpha-D-ribosyltransferase (rxn01548_c0), EC 2.4.2.1
   Phosphate + Guanosine ⇌ Ribose 1-phosphate + Guanine  (cytosol)
   Genes: k141_110321_2108_1410 or k141_216028_6887_6090

6. inosine:phosphate alpha-D-ribosyltransferase (rxn01358_c0), EC 2.4.2.1
   Phosphate + Inosine ⇌ Ribose 1-phosphate + HYXN  (cytosol)
   Genes: k141_110321_2108_1410 or k141_216028_6887_6090

7. Deoxyinosine:orthophosphate ribosyltransferase (rxn01985_c0), EC 2.4.2.1
   Phosphate + Deoxyinosine ⇌ HYXN + deoxyribose-1-phosphate  (cytosol)
   Genes: k141_110321_2108_1410 or k141_216028_6887_6090

8. deoxyuridine:orthophosphate 2-deoxy-D-ribosyltransferase (rxn01799_c0), EC 2.4.2.1
   Phosphate + Deoxyuridine ⇌ Uracil + deoxyribose-1-phosphate  (cytosol)
   Genes: k141_110321_2108_1410 or k141_216028_6887_6090

9. purine-nucleoside:phosphate ribosyltransferase (rxn01684_c0), EC 2.4.2.1
   Phosphate + Nebularine ⇌ Ribose 1-phosphate + Purine  (cytosol)
   Genes: k141_110321_2108_1410 or k141_216028_6887_6090

10. Cytidine-5'-monophosphate phosphohydrolase (rxn00363_c0), EC 3.1.3.5
   H2O + CMP → Phosphate + Cytidine  (cytosol)
   Genes: k141_96373_1563_820

11. Uridine 5'-monophosphate phosphohydrolase (rxn00708_c0), EC 3.1.3.5
   H2O + UMP → Phosphate + Uridine  (cytosol)
   Genes: k141_96373_1563_820

12. Inosine 5'-monophosphate phosphohydrolase (rxn00831_c0), EC 3.1.3.5
   H2O + IMP → Phosphate + Inosine  (cytosol)
   Genes: k141_96373_1563_820

13. Guanosine 5'-monophosphate phosphohydrolase (rxn00913_c0), EC 3.1.3.5
   H2O + GMP → Phosphate + Guanosine  (cytosol)
   Genes: k141_96373_1563_820

14. Thymidylate 5'-phosphohydrolase (rxn01145_c0), EC 3.1.3.5
   H2O + dTMP → Phosphate + Thymidine  (cytosol)
   Genes: k141_96373_1563_820

15. 2'-Deoxycytidine 5'-monophosphate phosphohydrolase (rxn01218_c0), EC 3.1.3.5
   H2O + dCMP → Phosphate + Deoxycytidine  (cytosol)
   Genes: k141_96373_1563_820

16. 2'-Deoxyguanosine 5'-monophosphate phosphohydrolase (rxn01445_c0), EC 3.1.3.5
   H2O + dGMP → Phosphate + Deoxyguanosine  (cytosol)
   Genes: k141_96373_1563_820

17. 2'-Deoxyadenosine 5'-monophosphate phosphohydrolase (rxn01507_c0), EC 3.1.3.5
   H2O + dAMP → Phosphate + Deoxyadenosine  (cytosol)
   Genes: k141_96373_1563_820

18. 2'-Deoxyuridine 5'-monophosphate phosphohydrolase (rxn01521_c0), EC 3.1.3.5
   H2O + dUMP → Phosphate + Deoxyuridine  (cytosol)
   Genes: k141_96373_1563_820

19. Nicotinamide ribonucleotide phosphohydrolase (rxn01670_c0), EC 3.1.3.5
   H2O + Nicotinamide ribonucleotide → Phosphate + N-Ribosylnicotinamide  (cytosol)
   Genes: k141_96373_1563_820

20. N-Ribosylnicotinamide:orthophosphate ribosyltransferase (rxn01646_c0), EC 2.4.2.1
   Phosphate + N-Ribosylnicotinamide → H+ + Ribose 1-phosphate + Nicotinamide  (cytosol)
   Genes: k141_110321_2108_1410 or k141_216028_6887_6090

21. Xanthosine 5'-phosphate phosphohydrolase (rxn01961_c0), EC 3.1.3.5
   H2O + XMP → Phosphate + Xanthosine  (cytosol)
   Genes: k141_96373_1563_820

22. Xanthosine:orthophosphate ribosyltransferase (rxn01649_c0), EC 2.4.2.1
   Phosphate + Xanthosine → Ribose 1-phosphate + XAN  (cytosol)
   Genes: k141_110321_2108_1410 or k141_216028_6887_6090

23. Nicotinate D-ribonucleotide phosphohydrolase (rxn02400_c0), EC 3.1.3.5
   H2O + Nicotinate ribonucleotide → Phosphate + Nicotinate D-ribonucleoside  (cytosol)
   Genes: k141_96373_1563_820

24. Nicotinate D-ribonucleoside:orthophosphate ribosyltransferase (rxn01647_c0), EC 2.4.2.1
   Phosphate + Nicotinate D-ribonucleoside → H+ + Ribose 1-phosphate + Niacin  (cytosol)
   Genes: k141_110321_2108_1410 or k141_216028_6887_6090

25. 5'-ribonucleotide phosphohydrolase (rxn05050_c0), EC 3.1.3.5
   H2O + 5'-Ribonucleotide → Phosphate + H+ + Ribonucleoside  (cytosol)
   Genes: k141_96373_1563_820

26. 5'-nucleotidase (dIMP) (rxn09010_c0), EC 3.1.3.5
   H2O + dIMP → Phosphate + Deoxyinosine  (cytosol)
   Genes: k141_96373_1563_820

Genes: k141_96373_1563_820, k141_110321_2108_1410, k141_216028_6887_6090